Peptide metabolism in Selenomonas ruminantium AC2024
Subsystem of AGORA 1.03 Selenomonas ruminantium AC2024, a genome-scale metabolic model of Selenomonas ruminantium AC2024. It holds 18 reactions and 3 genes.

reaction | equation | compartment | EC | gene rule | PMID
Hydrolysis of L-alanyl-L-aspartate | L-alanyl-L-aspartate + H2O ⇌ L-alanine + L-aspartate(1-) | cytosol | - | g.242786.CDS.999 or g.242786.CDS.1501 or g.242786.CDS.2066 | -
Hydrolysis of L-alanyl-L-glutamine | L-alanyl-L-glutamine + H2O ⇌ L-alanine + L-glutamine | cytosol | - | g.242786.CDS.999 or g.242786.CDS.1501 or g.242786.CDS.2066 | -
Hydrolysis of L-alanyl-L-glutamate | L-alanyl-L-glutamate + H2O ⇌ L-alanine + L-glutamate(1-) | cytosol | - | g.242786.CDS.999 or g.242786.CDS.1501 or g.242786.CDS.2066 | -
Hydrolysis of L-alanylglycine | L-alanylglycine + H2O ⇌ L-alanine + Glycine | cytosol | - | g.242786.CDS.999 or g.242786.CDS.1501 or g.242786.CDS.2066 | -
Hydrolysis of L-alanyl-L-histidine | L-alanyl-L-histidine + H2O ⇌ L-alanine + L-histidine | cytosol | - | g.242786.CDS.999 or g.242786.CDS.1501 or g.242786.CDS.2066 | -
Hydrolysis of L-alanyl-L-leucine | L-alanyl-L-leucine + H2O ⇌ L-alanine + L-leucine | cytosol | - | g.242786.CDS.999 or g.242786.CDS.1501 or g.242786.CDS.2066 | -
Hydrolysis of L-alanyl-L-threonine | L-alanyl-L-threonine + H2O ⇌ L-alanine + L-threonine | cytosol | - | g.242786.CDS.999 or g.242786.CDS.1501 or g.242786.CDS.2066 | -
Hydrolysis of L-methionyl-L-alanine | H2O + L-methionyl-L-alanine ⇌ L-alanine + L-methionine | cytosol | - | g.242786.CDS.999 or g.242786.CDS.1501 or g.242786.CDS.2066 | -
Hydrolysis of Glycyl-L-methionine | Glycyl-L-methionine + H2O ⇌ Glycine + L-methionine | cytosol | - | g.242786.CDS.999 or g.242786.CDS.1501 or g.242786.CDS.2066 | -
Hydrolysis of Glycyl-L-asparagine | Glycyl-L-asparagine + H2O ⇌ L-asparagine + Glycine | cytosol | - | g.242786.CDS.999 or g.242786.CDS.1501 or g.242786.CDS.2066 | -
Hydrolysis of Glycyl-L-aspartate | Glycyl-L-aspartate + H2O ⇌ L-aspartate(1-) + Glycine | cytosol | - | g.242786.CDS.999 or g.242786.CDS.1501 or g.242786.CDS.2066 | -
Hydrolysis of Glycyl-L-glutamine | Glycyl-L-glutamine + H2O ⇌ L-glutamine + Glycine | cytosol | - | g.242786.CDS.999 or g.242786.CDS.1501 or g.242786.CDS.2066 | -
Hydrolysis of Glycyl-L-glutamate | Glycyl-L-glutamate + H2O ⇌ L-glutamate(1-) + Glycine | cytosol | - | g.242786.CDS.999 or g.242786.CDS.1501 or g.242786.CDS.2066 | -
Hydrolysis of Glycylleucine | Glycylleucine + H2O ⇌ Glycine + L-leucine | cytosol | 3.4.11.2 | g.242786.CDS.999 or g.242786.CDS.1501 or g.242786.CDS.2066 | -
Hydrolysis of Glycylphenylalanine | Glycylphenylalanine + H2O ⇌ Glycine + L-phenylalanine | cytosol | 3.4.11.2, 3.4.13 | g.242786.CDS.999 or g.242786.CDS.1501 or g.242786.CDS.2066 | -
Hydrolysis of Prolylglycine | Glycylproline + H2O ⇌ Glycine + L-proline | cytosol | 3.4.13.18 | g.242786.CDS.999 or g.242786.CDS.1501 or g.242786.CDS.2066 | -
Hydrolysis of Glycyl-L-tyrosine | Glycyl-L-tyrosine + H2O ⇌ Glycine + L-tyrosine | cytosol | - | g.242786.CDS.999 or g.242786.CDS.1501 or g.242786.CDS.2066 | -
Gly-Cys aminopeptidase | Gly-Cys + H2O → L-cysteine + Glycine | cytosol | - | g.242786.CDS.999 or g.242786.CDS.1501 or g.242786.CDS.2066 | -